Pyrimidine metabolism in Thomasclavelia spiroformis
Subsystem of 29348.0 (lanl/friendlyNets), a genome-scale metabolic model of Thomasclavelia spiroformis. It holds 31 reactions and 27 genes.
The model file names no subsystems; reactions are grouped by the subsystem or pathway that their identifiers have in BiGG, VMH, KEGG or MetaCyc, so a group may be only a fragment of its pathway.

1. ATP:CMP phosphotransferase, EC 2.7.4.14, 2.7.4.25
   ATP + CMP + H+ <-> ADP + CDP  (cytosol)
   Genes: WP_004610601.1 or WP_004609143.1

2. ATP:CDP phosphotransferase, EC 2.7.4.6
   ATP + CDP -> ADP + CTP  (cytosol)

3. 2'-Deoxyuridine 5'-triphosphate:oxydized-thioredoxin 2'-oxidoreductase, EC 1.17.4.2
   trdrd + CTP -> dCTP + trdox + H2O  (cytosol)
   Genes: WP_004610331.1 or WP_004610718.1 or WP_117604748.1

4. NADPH:oxidized-thioredoxin oxidoreductase, EC 1.6.4.5, 1.8.1.9
   NADPH + H+ + trdox <-> NADP + trdrd  (cytosol)
   Genes: WP_117605152.1 or WP_004610744.1

5. 2'-Deoxyuridine 5'-triphosphate:oxydized-thioredoxin 2'-oxidoreductase, EC 1.17.4.2
   UTP + trdrd -> dUTP + H2O + trdox  (cytosol)
   Genes: WP_004610331.1 or WP_004610718.1 or WP_117604748.1

6. dUTP nucleotidohydrolase, EC 3.6.1.19, 3.6.1.23
   H2O + dUTP -> PPi + 2 H+ + dUMP  (cytosol)
   Genes: WP_004610723.1

7. ATP:dUMP phosphotransferase, EC 2.7.4.4, 2.7.4.9
   ATP + H+ + dUMP <-> dUDP + ADP  (cytosol)
   Genes: WP_004610850.1

8. 5,10-Methylenetetrahydrofolate:dUMP C-methyltransferase, EC 2.1.1.45
   5-10-Methylenetetrahydrofolate + dUMP -> dTMP + Dihydrofolate  (cytosol)
   Genes: WP_004610277.1

9. ATP:dTMP phosphotransferase, EC 2.7.4.12, 2.7.4.13, 2.7.4.9
   ATP + H+ + dTMP <-> ADP + dTDP  (cytosol)
   Genes: WP_004610850.1

10. ATP:dTDP phosphotransferase, EC 2.7.4.6
   ATP + dTDP -> ADP + TTP  (cytosol)

11. ATP:dCMP phosphotransferase, EC 2.7.4.14, 2.7.4.25
   dCMP + ATP + H+ <-> dCDP + ADP  (cytosol)
   Genes: WP_004610601.1 or WP_004609143.1

12. dCMP aminohydrolase, EC 3.5.4.12
   H2O + H+ + dCMP -> dUMP + NH3  (cytosol)
   Genes: WP_004608676.1

13. (S)-Dihydroorotate amidohydrolase, EC 3.5.2.3
   S-Dihydroorotate + H2O <-> N-Carbamoyl-L-aspartate + H+  (cytosol)
   Genes: WP_117605420.1

14. thymidine:phosphate deoxy-alpha-D-ribosyltransferase, EC 2.4.2.2, 2.4.2.4
   Thymidine + Phosphate <-> Thymine + deoxyribose-1-phosphate  (cytosol)
   Genes: WP_117604762.1

15. deoxyuridine:orthophosphate 2-deoxy-D-ribosyltransferase, EC 2.4.2.1, 2.4.2.23, 2.4.2.3
   Phosphate + Deoxyuridine <-> Uracil + deoxyribose-1-phosphate  (cytosol)
   Genes: WP_117604762.1 or WP_117605458.1

16. UMP:diphosphate phospho-alpha-D-ribosyltransferase, EC 2.4.2.9
   Uracil + PRPP -> PPi + H+ + UMP  (cytosol)
   Genes: WP_004610796.1

17. ATP:UMP phosphotransferase, EC 2.7.4.14, 2.7.4.22, 2.7.4.4
   ATP + H+ + UMP <-> ADP + UDP  (cytosol)
   Genes: WP_004609730.1

18. Uridine:phosphate alpha-D-ribosyltransferase, EC 2.4.2.2, 2.4.2.3
   Uridine + Phosphate <-> Uracil + Ribose 1-phosphate  (cytosol)
   Genes: WP_117604762.1

19. Cytidine:orthophosphate alpha-D-ribosyltransferase, EC 2.4.2.2
   Cytidine + Phosphate <-> Cytosine + Ribose 1-phosphate  (cytosol)
   Genes: WP_117604762.1

20. hydrogen-carbonate:L-glutamine amido-ligase (ADP-forming, carbamate-phosphorylating), EC 6.3.5.5
   H2O + 2 ATP + L-Glutamine + H2CO3 -> 2 ADP + Phosphate + L-Glutamate + 2 H+ + Carbamoylphosphate  (cytosol)
   Genes: (WP_117605144.1 or WP_004609360.1) and WP_117605145.1

21. Carbamoyl-phosphate:L-aspartate carbamoyltransferase, EC 2.1.3.2
   L-Aspartate + Carbamoylphosphate -> Phosphate + H+ + N-Carbamoyl-L-aspartate  (cytosol)
   Genes: WP_004610215.1

22. (S)-dihydroorotate:NAD+ oxidoreductase, EC 1.3.1.14, 1.3.3.2
   NAD + S-Dihydroorotate <-> NADH + H+ + Orotate  (cytosol)
   Genes: WP_117605419.1 or WP_087255827.1

23. Orotidine-5'-phosphate:diphosphate phospho-alpha-D-ribosyl-transferase, EC 2.4.2.10
   Orotate + PRPP -> PPi + H+ + Orotidylic acid  (cytosol)
   Genes: WP_039903470.1

24. orotidine-5'-phosphate carboxy-lyase (UMP-forming), EC 4.1.1.23
   Orotidylic acid + H+ -> UMP + CO2  (cytosol)
   Genes: WP_039903473.1

25. ATP:thymidine 5'-phosphotransferase, EC 2.7.1.21
   ATP + Thymidine -> dTMP + ADP + H+  (cytosol)
   Genes: WP_004610707.1

26. Deoxycytidine aminohydrolase, EC 3.5.4.14, 3.5.4.5
   Deoxycytidine + H2O + H+ -> NH3 + Deoxyuridine  (cytosol)
   Genes: WP_117604779.1

27. ATP:deoxyuridine 5'-phosphotransferase, EC 2.7.1.21
   Deoxyuridine + ATP -> ADP + H+ + dUMP  (cytosol)
   Genes: WP_004610707.1

28. Cytidine aminohydrolase, EC 3.5.4.5
   H2O + H+ + Cytidine -> NH3 + Uridine  (cytosol)
   Genes: WP_117604779.1

29. ATP:UDP phosphotransferase, EC 2.7.4.6
   ATP + UDP -> ADP + UTP  (cytosol)

30. UTP:L-glutamine amido-ligase (ADP-forming), EC 6.3.4.2
   H2O + ATP + L-Glutamine + UTP -> ADP + Phosphate + L-Glutamate + CTP + 2 H+  (cytosol)
   Genes: WP_117605147.1

31. UTP:ammonia ligase(ADP-forming), EC 6.3.4.2
   ATP + NH3 + UTP -> ADP + Phosphate + CTP + 2 H+  (cytosol)
   Genes: WP_117605147.1